Fatty acid synthesis in Bacillus wiedmannii BAG2X1 2 (part 2 of 2)
Subsystem of AGORA2 Bacillus wiedmannii BAG2X1 2, a genome-scale metabolic model of Bacillus wiedmannii BAG2X1 2, version 2.01. It holds 127 reactions and 25 genes.

reaction | equation | compartment | EC | gene rule | PMID
EAR8M9x: 8-methyl-trans-non-2-enoyl-ACPNAD+ oxidoreductase (A-specific) | 8-methyl-trans-non-2-enoyl-ACP + proton + Nicotinamide adenine dinucleotide - reduced => 8-methyl-nonanoyl-ACP + Nicotinamide adenine dinucleotide | cytosol | 1.3.1.9 | Bacillus_wiedmannii_BAG2X1_2__.RAST.CDS.4691 | -
3OAS8M9: 8-methyl-nonanoyl-ACPmalonyl-[acyl-carrier-protein] C-acyltransferase (decarboxylating) | 8-methyl-nonanoyl-ACP + proton + Malonyl-[acyl-carrier protein] => 10-methyl-3-oxo-undecanoyl-ACP + acyl carrier protein + Carbon dioxide | cytosol | 2.3.1.41 | (Bacillus_wiedmannii_BAG2X1_2__.RAST.CDS.3996 or Bacillus_wiedmannii_BAG2X1_2__.RAST.CDS.4152 or Bacillus_wiedmannii_BAG2X1_2__.RAST.CDS.4074 or Bacillus_wiedmannii_BAG2X1_2__.RAST.CDS.4735) and Bacillus_wiedmannii_BAG2X1_2__.RAST.CDS.4734 | -
3OAR10M11: 10-methyl-3-oxo-undecanoyl-ACPNADP+ oxidoreductase | 10-methyl-3-oxo-undecanoyl-ACP + proton + Nicotinamide adenine dinucleotide phosphate - reduced <=> 10-methyl-3-hydroxy-undecanoyl-ACP + Nicotinamide adenine dinucleotide phosphate | cytosol | 1.1.1.100 | Bacillus_wiedmannii_BAG2X1_2__.RAST.CDS.1752 or Bacillus_wiedmannii_BAG2X1_2__.RAST.CDS.3553 or Bacillus_wiedmannii_BAG2X1_2__.RAST.CDS.1579 or Bacillus_wiedmannii_BAG2X1_2__.RAST.CDS.2139 or Bacillus_wiedmannii_BAG2X1_2__.RAST.CDS.3966 or Bacillus_wiedmannii_BAG2X1_2__.RAST.CDS.959 | -
ECOAH12: 3-hydroxyacyl-CoA dehydratase (3-hydroxyisobutyryl-CoA) | 2-Methylprop-2-enoyl-CoA + Water => (S)-3-Hydroxyisobutyryl-CoA | cytosol | 4.2.1.17 | Bacillus_wiedmannii_BAG2X1_2__.RAST.CDS.1063 | -
ECOAH1R: 3-hydroxyacyl-CoA ((R)-3-hydroxybutanoyl-CoA) | (R)-3-hydroxybutanoyl-CoA(4-) <=> crotonoyl-CoA(4-) + Water | cytosol | 4.2.1.55 | Bacillus_wiedmannii_BAG2X1_2__.RAST.CDS.4610 or Bacillus_wiedmannii_BAG2X1_2__.RAST.CDS.5053 | -
ECOAH1: 3-hydroxyacyl-CoA dehydratase (3-hydroxybutanoyl-CoA) | (S)-3-hydroxybutanoyl-CoA(4-) <=> crotonoyl-CoA(4-) + Water | cytosol | 4.2.1.17 | Bacillus_wiedmannii_BAG2X1_2__.RAST.CDS.1063 | -
ECOAH9: 2-Methylprop-2-enoyl-CoA (2-Methylbut-2-enoyl-CoA) | 2-methylcrotonoyl-CoA(4-) + Water <=> (2S,3S)-3-hydroxy-2-methylbutanoyl-CoA(4-) | cytosol | 4.2.1.17 | Bacillus_wiedmannii_BAG2X1_2__.RAST.CDS.1063 or Bacillus_wiedmannii_BAG2X1_2__.RAST.CDS.562 | -
HACD9: 3-hydroxyacyl-CoA dehydrogenase (2-Methylacetoacetyl-CoA) | (2S,3S)-3-hydroxy-2-methylbutanoyl-CoA(4-) + Nicotinamide adenine dinucleotide <=> 2-methylacetoacetyl-CoA(4-) + proton + Nicotinamide adenine dinucleotide - reduced | cytosol | 1.1.1.35 | Bacillus_wiedmannii_BAG2X1_2__.RAST.CDS.562 and Bacillus_wiedmannii_BAG2X1_2__.RAST.CDS.562 | -
FACOAL140i: Fatty-Acid- Coenzyme A Ligase (Tetradecanoate) | ATP + Coenzyme A + tetradecanoate (n-C14:0) => AMP + Diphosphate + Tetradecanoyl-CoA (n-C14:0CoA) | cytosol | 6.2.1.3 | Bacillus_wiedmannii_BAG2X1_2__.RAST.CDS.3998 or Bacillus_wiedmannii_BAG2X1_2__.RAST.CDS.2067 or Bacillus_wiedmannii_BAG2X1_2__.RAST.CDS.5065 or Bacillus_wiedmannii_BAG2X1_2__.RAST.CDS.2273 or Bacillus_wiedmannii_BAG2X1_2__.RAST.CDS.2812 or Bacillus_wiedmannii_BAG2X1_2__.RAST.CDS.1061 or Bacillus_wiedmannii_BAG2X1_2__.RAST.CDS.4819 or Bacillus_wiedmannii_BAG2X1_2__.RAST.CDS.3063 | -
FACOAL160i: C160 Fatty Acid Activation | ATP + Coenzyme A + Hexadecanoate (n-C16:0) => AMP + Palmitoyl-CoA (n-C16:0CoA) + Diphosphate | cytosol | 6.2.1.3 | (Bacillus_wiedmannii_BAG2X1_2__.RAST.CDS.3063 or Bacillus_wiedmannii_BAG2X1_2__.RAST.CDS.1061 or Bacillus_wiedmannii_BAG2X1_2__.RAST.CDS.4819 or Bacillus_wiedmannii_BAG2X1_2__.RAST.CDS.2812 or Bacillus_wiedmannii_BAG2X1_2__.RAST.CDS.5065 or Bacillus_wiedmannii_BAG2X1_2__.RAST.CDS.2067 or Bacillus_wiedmannii_BAG2X1_2__.RAST.CDS.2273 or Bacillus_wiedmannii_BAG2X1_2__.RAST.CDS.3998) or Bacillus_wiedmannii_BAG2X1_2__.RAST.CDS.3333 | -
FACOAL161: Fatty-Acid- Coenzyme A Ligase (Hexadecenoate) | ATP + Coenzyme A + Hexadecenoate (n-C16:1) <=> AMP + Hexadecenoyl-CoA (n-C16:1CoA) + Diphosphate | cytosol | - | Bacillus_wiedmannii_BAG2X1_2__.RAST.CDS.3998 or Bacillus_wiedmannii_BAG2X1_2__.RAST.CDS.2067 or Bacillus_wiedmannii_BAG2X1_2__.RAST.CDS.2273 or Bacillus_wiedmannii_BAG2X1_2__.RAST.CDS.5065 or Bacillus_wiedmannii_BAG2X1_2__.RAST.CDS.3063 or Bacillus_wiedmannii_BAG2X1_2__.RAST.CDS.2812 or Bacillus_wiedmannii_BAG2X1_2__.RAST.CDS.1061 or Bacillus_wiedmannii_BAG2X1_2__.RAST.CDS.4819 | -
FACOAL180i: C180 Fatty Acid Activation | ATP + Coenzyme A + octadecanoate (n-C18:0) => AMP + Diphosphate + Stearoyl-CoA (n-C18:0CoA) | cytosol | 6.2.1.3 | Bacillus_wiedmannii_BAG2X1_2__.RAST.CDS.4819 or Bacillus_wiedmannii_BAG2X1_2__.RAST.CDS.1061 or Bacillus_wiedmannii_BAG2X1_2__.RAST.CDS.2812 or Bacillus_wiedmannii_BAG2X1_2__.RAST.CDS.3063 or Bacillus_wiedmannii_BAG2X1_2__.RAST.CDS.2067 or Bacillus_wiedmannii_BAG2X1_2__.RAST.CDS.2273 or Bacillus_wiedmannii_BAG2X1_2__.RAST.CDS.5065 or Bacillus_wiedmannii_BAG2X1_2__.RAST.CDS.3998 | -
FACOAL181i: C181 Fatty Acid Activation | ATP + Coenzyme A + octadecenoate (n-C18:1) => AMP + Octadecenoyl-CoA (n-C18:1CoA) + Diphosphate | cytosol | 6.2.1.3 | Bacillus_wiedmannii_BAG2X1_2__.RAST.CDS.3063 or Bacillus_wiedmannii_BAG2X1_2__.RAST.CDS.4819 or Bacillus_wiedmannii_BAG2X1_2__.RAST.CDS.1061 or Bacillus_wiedmannii_BAG2X1_2__.RAST.CDS.2812 or Bacillus_wiedmannii_BAG2X1_2__.RAST.CDS.2273 or Bacillus_wiedmannii_BAG2X1_2__.RAST.CDS.2067 or Bacillus_wiedmannii_BAG2X1_2__.RAST.CDS.5065 or Bacillus_wiedmannii_BAG2X1_2__.RAST.CDS.3998 | -
FACOALAI15: fatty-acid--CoA ligase (ANTEISO15) | ATP + Coenzyme A + Fatty acid (Anteiso-C15:0) <=> fa4coa,Anteiso-C15:0 CoA Anteisopentadecanoyl-CoA + AMP + Diphosphate | cytosol | 6.2.1.3 | Bacillus_wiedmannii_BAG2X1_2__.RAST.CDS.3998 or Bacillus_wiedmannii_BAG2X1_2__.RAST.CDS.2067 or Bacillus_wiedmannii_BAG2X1_2__.RAST.CDS.5065 or Bacillus_wiedmannii_BAG2X1_2__.RAST.CDS.2273 or Bacillus_wiedmannii_BAG2X1_2__.RAST.CDS.2812 or Bacillus_wiedmannii_BAG2X1_2__.RAST.CDS.1061 or Bacillus_wiedmannii_BAG2X1_2__.RAST.CDS.4819 or Bacillus_wiedmannii_BAG2X1_2__.RAST.CDS.3063 | -
FACOALAI17: fatty-acid--CoA ligase (ANTEISO17) | ATP + Coenzyme A + Fatty acid (Anteiso-C17:0) <=> fa12coa,Anteiso-C17:0 CoA Anteisoheptadecanoyl-CoA + AMP + Diphosphate | cytosol | 6.2.1.3 | Bacillus_wiedmannii_BAG2X1_2__.RAST.CDS.2067 or Bacillus_wiedmannii_BAG2X1_2__.RAST.CDS.2273 or Bacillus_wiedmannii_BAG2X1_2__.RAST.CDS.5065 or Bacillus_wiedmannii_BAG2X1_2__.RAST.CDS.3998 or Bacillus_wiedmannii_BAG2X1_2__.RAST.CDS.3063 or Bacillus_wiedmannii_BAG2X1_2__.RAST.CDS.4819 or Bacillus_wiedmannii_BAG2X1_2__.RAST.CDS.1061 or Bacillus_wiedmannii_BAG2X1_2__.RAST.CDS.2812 | -
FACOALI14: fatty-acid--CoA ligase (ISO14) | ATP + Coenzyme A + Fatty acid (Iso-C14:0) <=> AMP + fa1coa,Iso-C14:0 CoA Isotetradecanoyl-CoA + Diphosphate | cytosol | 6.2.1.3 | Bacillus_wiedmannii_BAG2X1_2__.RAST.CDS.3063 or Bacillus_wiedmannii_BAG2X1_2__.RAST.CDS.1061 or Bacillus_wiedmannii_BAG2X1_2__.RAST.CDS.4819 or Bacillus_wiedmannii_BAG2X1_2__.RAST.CDS.2812 or Bacillus_wiedmannii_BAG2X1_2__.RAST.CDS.2067 or Bacillus_wiedmannii_BAG2X1_2__.RAST.CDS.2273 or Bacillus_wiedmannii_BAG2X1_2__.RAST.CDS.5065 or Bacillus_wiedmannii_BAG2X1_2__.RAST.CDS.3998 | -
FACOALI15: fatty-acid--CoA ligase (ISO15) | ATP + Coenzyme A + Fatty acid (Iso-C15:0) <=> AMP + fa3coa,Iso-C15:0 CoA Isopentadecanoyl-CoA + Diphosphate | cytosol | 6.2.1.3 | Bacillus_wiedmannii_BAG2X1_2__.RAST.CDS.3063 or Bacillus_wiedmannii_BAG2X1_2__.RAST.CDS.2812 or Bacillus_wiedmannii_BAG2X1_2__.RAST.CDS.4819 or Bacillus_wiedmannii_BAG2X1_2__.RAST.CDS.1061 or Bacillus_wiedmannii_BAG2X1_2__.RAST.CDS.3998 or Bacillus_wiedmannii_BAG2X1_2__.RAST.CDS.2273 or Bacillus_wiedmannii_BAG2X1_2__.RAST.CDS.5065 or Bacillus_wiedmannii_BAG2X1_2__.RAST.CDS.2067 | -
FACOALI16: fatty-acid--CoA ligase (ISO16) | ATP + Coenzyme A + Fatty acid (iso-C16:0) <=> AMP + fa6coa,Iso-C16:0 CoA Isohexadecanoyl-CoA + Diphosphate | cytosol | 6.2.1.3 | Bacillus_wiedmannii_BAG2X1_2__.RAST.CDS.3063 or Bacillus_wiedmannii_BAG2X1_2__.RAST.CDS.1061 or Bacillus_wiedmannii_BAG2X1_2__.RAST.CDS.4819 or Bacillus_wiedmannii_BAG2X1_2__.RAST.CDS.2812 or Bacillus_wiedmannii_BAG2X1_2__.RAST.CDS.2067 or Bacillus_wiedmannii_BAG2X1_2__.RAST.CDS.5065 or Bacillus_wiedmannii_BAG2X1_2__.RAST.CDS.2273 or Bacillus_wiedmannii_BAG2X1_2__.RAST.CDS.3998 | -
FACOALI17: fatty-acid--CoA ligase (ISO17) | ATP + Coenzyme A + Fatty acid (Iso-C17:0) <=> AMP + fa11coa, Iso-C17:0 CoA Isoheptadecanoyl-CoA + Diphosphate | cytosol | 6.2.1.3 | Bacillus_wiedmannii_BAG2X1_2__.RAST.CDS.4819 or Bacillus_wiedmannii_BAG2X1_2__.RAST.CDS.1061 or Bacillus_wiedmannii_BAG2X1_2__.RAST.CDS.2812 or Bacillus_wiedmannii_BAG2X1_2__.RAST.CDS.3063 or Bacillus_wiedmannii_BAG2X1_2__.RAST.CDS.2273 or Bacillus_wiedmannii_BAG2X1_2__.RAST.CDS.2067 or Bacillus_wiedmannii_BAG2X1_2__.RAST.CDS.5065 or Bacillus_wiedmannii_BAG2X1_2__.RAST.CDS.3998 | -
HACD1: 3-hydroxyacyl-CoA dehydrogenase (acetoacetyl-CoA) | Acetoacetyl-CoA + proton + Nicotinamide adenine dinucleotide - reduced <=> (S)-3-hydroxybutanoyl-CoA(4-) + Nicotinamide adenine dinucleotide | cytosol | 1.1.1.35 | Bacillus_wiedmannii_BAG2X1_2__.RAST.CDS.562 and Bacillus_wiedmannii_BAG2X1_2__.RAST.CDS.562 | -
HACD2: 3-hydroxyacyl-CoA dehydrogenase (3-oxohexanoyl-CoA) | 3-Oxohexanoyl-CoA + proton + Nicotinamide adenine dinucleotide - reduced <=> (S)-3-Hydroxyhexanoyl-CoA + Nicotinamide adenine dinucleotide | cytosol | 1.1.1.35 | Bacillus_wiedmannii_BAG2X1_2__.RAST.CDS.562 and Bacillus_wiedmannii_BAG2X1_2__.RAST.CDS.562 | -
HACD3: 3-hydroxyacyl-CoA dehydrogenase (3-oxooctanoyl-CoA) | 3-Oxooctanoyl-CoA + proton + Nicotinamide adenine dinucleotide - reduced <=> (S)-3-Hydroxyoctanoyl-CoA + Nicotinamide adenine dinucleotide | cytosol | 1.1.1.35 | Bacillus_wiedmannii_BAG2X1_2__.RAST.CDS.562 and Bacillus_wiedmannii_BAG2X1_2__.RAST.CDS.562 | -
ECOAH3: 3-hydroxyacyl-CoA dehydratase (3-hydroxyoctanoyl-CoA) | (S)-3-Hydroxyoctanoyl-CoA <=> Water + trans-Oct-2-enoyl-CoA | cytosol | 4.2.1.17 | Bacillus_wiedmannii_BAG2X1_2__.RAST.CDS.1063 | -
HACD4: 3-hydroxyacyl-CoA dehydrogenase (3-oxodecanoyl-CoA) | 3-Oxodecanoyl-CoA + proton + Nicotinamide adenine dinucleotide - reduced <=> (S)-3-Hydroxydecanoyl-CoA + Nicotinamide adenine dinucleotide | cytosol | 1.1.1.35 | Bacillus_wiedmannii_BAG2X1_2__.RAST.CDS.562 and Bacillus_wiedmannii_BAG2X1_2__.RAST.CDS.562 | -
ECOAH4: 3-hydroxyacyl-CoA dehydratase (3-hydroxydecanoyl-CoA) | (S)-3-Hydroxydecanoyl-CoA <=> trans-Dec-2-enoyl-CoA + Water | cytosol | 4.2.1.17 | Bacillus_wiedmannii_BAG2X1_2__.RAST.CDS.1063 | -
HACD5: 3-hydroxyacyl-CoA dehydrogenase (3-oxododecanoyl-CoA) | 3-Oxododecanoyl-CoA + proton + Nicotinamide adenine dinucleotide - reduced <=> (S)-3-Hydroxydodecanoyl-CoA + Nicotinamide adenine dinucleotide | cytosol | 1.1.1.35 | Bacillus_wiedmannii_BAG2X1_2__.RAST.CDS.562 and Bacillus_wiedmannii_BAG2X1_2__.RAST.CDS.562 | -
ECOAH5: 3-hydroxyacyl-CoA dehydratase (3-hydroxydodecanoyl-CoA) | (S)-3-Hydroxydodecanoyl-CoA <=> trans-Dodec-2-enoyl-CoA + Water | cytosol | 4.2.1.17 | Bacillus_wiedmannii_BAG2X1_2__.RAST.CDS.1063 | -
HACD6: 3-hydroxyacyl-CoA dehydrogenase (3-oxotetradecanoyl-CoA) | 3-Oxotetradecanoyl-CoA + proton + Nicotinamide adenine dinucleotide - reduced <=> (S)-3-Hydroxytetradecanoyl-CoA + Nicotinamide adenine dinucleotide | cytosol | 1.1.1.35 | Bacillus_wiedmannii_BAG2X1_2__.RAST.CDS.562 and Bacillus_wiedmannii_BAG2X1_2__.RAST.CDS.562 | -
ECOAH6: 3-hydroxyacyl-CoA dehydratase (3-hydroxytetradecanoyl-CoA) | (S)-3-Hydroxytetradecanoyl-CoA <=> Water + trans-Tetradec-2-enoyl-CoA | cytosol | 4.2.1.17 | Bacillus_wiedmannii_BAG2X1_2__.RAST.CDS.1063 | -
HACD7: 3-hydroxyacyl-CoA dehydrogenase (3-oxohexadecanoyl-CoA) | 3-oxopalmitoyl-CoA(4-) + proton + Nicotinamide adenine dinucleotide - reduced <=> (S)-3-Hydroxyhexadecanoyl-CoA + Nicotinamide adenine dinucleotide | cytosol | 1.1.1.35 | Bacillus_wiedmannii_BAG2X1_2__.RAST.CDS.562 and Bacillus_wiedmannii_BAG2X1_2__.RAST.CDS.562 | -
ECOAH7: 3-hydroxyacyl-CoA dehydratase (3-hydroxyhexadecanoyl-CoA) | (S)-3-Hydroxyhexadecanoyl-CoA <=> Water + trans-Hexadec-2-enoyl-CoA | cytosol | 4.2.1.17 | Bacillus_wiedmannii_BAG2X1_2__.RAST.CDS.1063 | -
HADPCOADH3: 3-hydroxyadipyl-CoA dehydrogenase (NADH) | (3S)-3-Hydroxyadipyl-CoA + Nicotinamide adenine dinucleotide => proton + Nicotinamide adenine dinucleotide - reduced + 3-Oxoadipyl-CoA | cytosol | 1.1.1.35 | Bacillus_wiedmannii_BAG2X1_2__.RAST.CDS.562 and Bacillus_wiedmannii_BAG2X1_2__.RAST.CDS.562 | -
KAS14: beta-ketoacyl-ACP synthase | Acetyl-ACP + proton + Malonyl-[acyl-carrier protein] => acyl carrier protein + Acetoacetyl-ACP + Carbon dioxide | cytosol | 2.3.1.41 | (Bacillus_wiedmannii_BAG2X1_2__.RAST.CDS.4735 or Bacillus_wiedmannii_BAG2X1_2__.RAST.CDS.4152 or Bacillus_wiedmannii_BAG2X1_2__.RAST.CDS.4074 or Bacillus_wiedmannii_BAG2X1_2__.RAST.CDS.3996) and Bacillus_wiedmannii_BAG2X1_2__.RAST.CDS.4734 | -
3OAR40: 3-oxoacyl-[acyl-carrier-protein] reductase (n-C4:0) | Acetoacetyl-ACP + proton + Nicotinamide adenine dinucleotide phosphate - reduced <=> (3R)-3-Hydroxyacyl-[acyl-carrier protein] + Nicotinamide adenine dinucleotide phosphate | cytosol | 1.1.1.100 | Bacillus_wiedmannii_BAG2X1_2__.RAST.CDS.3553 or Bacillus_wiedmannii_BAG2X1_2__.RAST.CDS.1579 or Bacillus_wiedmannii_BAG2X1_2__.RAST.CDS.1752 or Bacillus_wiedmannii_BAG2X1_2__.RAST.CDS.2139 or Bacillus_wiedmannii_BAG2X1_2__.RAST.CDS.3966 or Bacillus_wiedmannii_BAG2X1_2__.RAST.CDS.959 | -
3HAD40: 3-hydroxyacyl-[acyl-carrier-protein] dehydratase (n-C4:0) | (3R)-3-Hydroxyacyl-[acyl-carrier protein] => But-2-enoyl-[acyl-carrier protein] + Water | cytosol | 4.2.1.59 | - | -
EAR40x: enoyl-[acyl-carrier-protein] reductase (NADH) (n-C4:0) | But-2-enoyl-[acyl-carrier protein] + proton + Nicotinamide adenine dinucleotide - reduced => Butyryl-ACP (n-C4:0ACP) + Nicotinamide adenine dinucleotide | cytosol | 1.3.1.9 | Bacillus_wiedmannii_BAG2X1_2__.RAST.CDS.4691 | -
3OAS60: 3-oxoacyl-[acyl-carrier-protein] synthase (n-C6:0) | Butyryl-ACP (n-C4:0ACP) + proton + Malonyl-[acyl-carrier protein] => 3-Oxohexanoyl-[acyl-carrier protein] + acyl carrier protein + Carbon dioxide | cytosol | 2.3.1.41 | Bacillus_wiedmannii_BAG2X1_2__.RAST.CDS.4734 and (Bacillus_wiedmannii_BAG2X1_2__.RAST.CDS.4074 or Bacillus_wiedmannii_BAG2X1_2__.RAST.CDS.4152 or Bacillus_wiedmannii_BAG2X1_2__.RAST.CDS.4735 or Bacillus_wiedmannii_BAG2X1_2__.RAST.CDS.3996) | -
3OAR60: 3-oxoacyl-[acyl-carrier-protein] reductase (n-C6:0) | 3-Oxohexanoyl-[acyl-carrier protein] + proton + Nicotinamide adenine dinucleotide phosphate - reduced <=> (R)-3-Hydroxyhexanoyl-[acyl-carrier protein] + Nicotinamide adenine dinucleotide phosphate | cytosol | 1.1.1.100 | Bacillus_wiedmannii_BAG2X1_2__.RAST.CDS.1752 or Bacillus_wiedmannii_BAG2X1_2__.RAST.CDS.3553 or Bacillus_wiedmannii_BAG2X1_2__.RAST.CDS.1579 or Bacillus_wiedmannii_BAG2X1_2__.RAST.CDS.3966 or Bacillus_wiedmannii_BAG2X1_2__.RAST.CDS.2139 or Bacillus_wiedmannii_BAG2X1_2__.RAST.CDS.959 | -
3HAD60: 3-hydroxyacyl-[acyl-carrier-protein] dehydratase (n-C6:0) | (R)-3-Hydroxyhexanoyl-[acyl-carrier protein] => Water + trans-Hex-2-enoyl-[acyl-carrier protein] | cytosol | 4.2.1.59 | - | -
EAR60x: enoyl-[acyl-carrier-protein] reductase (NADH) (n-C6:0) | proton + Nicotinamide adenine dinucleotide - reduced + trans-Hex-2-enoyl-[acyl-carrier protein] => Hexanoyl-ACP (n-C6:0ACP) + Nicotinamide adenine dinucleotide | cytosol | 1.3.1.9 | Bacillus_wiedmannii_BAG2X1_2__.RAST.CDS.4691 | -
3OAS80: 3-oxoacyl-[acyl-carrier-protein] synthase (n-C8:0) | proton + Hexanoyl-ACP (n-C6:0ACP) + Malonyl-[acyl-carrier protein] => 3-Oxooctanoyl-[acyl-carrier protein] + acyl carrier protein + Carbon dioxide | cytosol | 2.3.1.41 | (Bacillus_wiedmannii_BAG2X1_2__.RAST.CDS.4074 or Bacillus_wiedmannii_BAG2X1_2__.RAST.CDS.4152 or Bacillus_wiedmannii_BAG2X1_2__.RAST.CDS.4735 or Bacillus_wiedmannii_BAG2X1_2__.RAST.CDS.3996) and Bacillus_wiedmannii_BAG2X1_2__.RAST.CDS.4734 | -
3OAR80: 3-oxoacyl-[acyl-carrier-protein] reductase (n-C8:0) | 3-Oxooctanoyl-[acyl-carrier protein] + proton + Nicotinamide adenine dinucleotide phosphate - reduced <=> (R)-3-Hydroxyoctanoyl-[acyl-carrier protein] + Nicotinamide adenine dinucleotide phosphate | cytosol | 1.1.1.100 | Bacillus_wiedmannii_BAG2X1_2__.RAST.CDS.2139 or Bacillus_wiedmannii_BAG2X1_2__.RAST.CDS.3966 or Bacillus_wiedmannii_BAG2X1_2__.RAST.CDS.959 or Bacillus_wiedmannii_BAG2X1_2__.RAST.CDS.3553 or Bacillus_wiedmannii_BAG2X1_2__.RAST.CDS.1579 or Bacillus_wiedmannii_BAG2X1_2__.RAST.CDS.1752 | -
3HAD80: 3-hydroxyacyl-[acyl-carrier-protein] dehydratase (n-C8:0) | (R)-3-Hydroxyoctanoyl-[acyl-carrier protein] => Water + trans-Oct-2-enoyl-[acyl-carrier protein] | cytosol | 4.2.1.59 | - | -
EAR80x: enoyl-[acyl-carrier-protein] reductase (NADH) (n-C8:0) | proton + Nicotinamide adenine dinucleotide - reduced + trans-Oct-2-enoyl-[acyl-carrier protein] => Nicotinamide adenine dinucleotide + Octanoyl-ACP (n-C8:0ACP) | cytosol | 1.3.1.9 | Bacillus_wiedmannii_BAG2X1_2__.RAST.CDS.4691 | -
3OAS100: 3-oxoacyl-[acyl-carrier-protein] synthase (n-C10:0) | proton + Malonyl-[acyl-carrier protein] + Octanoyl-ACP (n-C8:0ACP) => 3-Oxodecanoyl-[acyl-carrier protein] + acyl carrier protein + Carbon dioxide | cytosol | 2.3.1.41 | Bacillus_wiedmannii_BAG2X1_2__.RAST.CDS.4734 and (Bacillus_wiedmannii_BAG2X1_2__.RAST.CDS.4152 or Bacillus_wiedmannii_BAG2X1_2__.RAST.CDS.4074 or Bacillus_wiedmannii_BAG2X1_2__.RAST.CDS.4735 or Bacillus_wiedmannii_BAG2X1_2__.RAST.CDS.3996) | -
3OAR100: 3-oxoacyl-[acyl-carrier-protein] reductase (n-C10:0) | 3-Oxodecanoyl-[acyl-carrier protein] + proton + Nicotinamide adenine dinucleotide phosphate - reduced <=> (R)-3-Hydroxydecanoyl-[acyl-carrier protein] + Nicotinamide adenine dinucleotide phosphate | cytosol | 1.1.1.100 | Bacillus_wiedmannii_BAG2X1_2__.RAST.CDS.959 or Bacillus_wiedmannii_BAG2X1_2__.RAST.CDS.2139 or Bacillus_wiedmannii_BAG2X1_2__.RAST.CDS.3966 or Bacillus_wiedmannii_BAG2X1_2__.RAST.CDS.1752 or Bacillus_wiedmannii_BAG2X1_2__.RAST.CDS.1579 or Bacillus_wiedmannii_BAG2X1_2__.RAST.CDS.3553 | -
3HAD100: 3-hydroxyacyl-[acyl-carrier-protein] dehydratase (n-C10:0) | (R)-3-Hydroxydecanoyl-[acyl-carrier protein] => Water + trans-Dec-2-enoyl-[acyl-carrier protein] | cytosol | 4.2.1.59 | - | -
EAR100x: enoyl-[acyl-carrier-protein] reductase (NADH) (n-C10:0) | proton + Nicotinamide adenine dinucleotide - reduced + trans-Dec-2-enoyl-[acyl-carrier protein] => Decanoyl-ACP (n-C10:0ACP) + Nicotinamide adenine dinucleotide | cytosol | 1.3.1.9 | Bacillus_wiedmannii_BAG2X1_2__.RAST.CDS.4691 | -
3OAS120: 3-oxoacyl-[acyl-carrier-protein] synthase (n-C12:0) | Decanoyl-ACP (n-C10:0ACP) + proton + Malonyl-[acyl-carrier protein] => 3-Oxododecanoyl-[acyl-carrier protein] + acyl carrier protein + Carbon dioxide | cytosol | 2.3.1.41 | Bacillus_wiedmannii_BAG2X1_2__.RAST.CDS.4734 and (Bacillus_wiedmannii_BAG2X1_2__.RAST.CDS.3996 or Bacillus_wiedmannii_BAG2X1_2__.RAST.CDS.4152 or Bacillus_wiedmannii_BAG2X1_2__.RAST.CDS.4074 or Bacillus_wiedmannii_BAG2X1_2__.RAST.CDS.4735) | -
3OAR120: 3-oxoacyl-[acyl-carrier-protein] reductase (n-C12:0) | 3-Oxododecanoyl-[acyl-carrier protein] + proton + Nicotinamide adenine dinucleotide phosphate - reduced <=> (R)-3-Hydroxydodecanoyl-[acyl-carrier protein] + Nicotinamide adenine dinucleotide phosphate | cytosol | 1.1.1.100 | Bacillus_wiedmannii_BAG2X1_2__.RAST.CDS.959 or Bacillus_wiedmannii_BAG2X1_2__.RAST.CDS.3966 or Bacillus_wiedmannii_BAG2X1_2__.RAST.CDS.2139 or Bacillus_wiedmannii_BAG2X1_2__.RAST.CDS.1752 or Bacillus_wiedmannii_BAG2X1_2__.RAST.CDS.1579 or Bacillus_wiedmannii_BAG2X1_2__.RAST.CDS.3553 | -
3HAD120: 3-hydroxyacyl-[acyl-carrier-protein] dehydratase (n-C12:0) | (R)-3-Hydroxydodecanoyl-[acyl-carrier protein] => Water + trans-Dodec-2-enoyl-[acyl-carrier protein] | cytosol | 4.2.1.59 | - | -
EAR120x: enoyl-[acyl-carrier-protein] reductase (NADH) (n-C12:0) | proton + Nicotinamide adenine dinucleotide - reduced + trans-Dodec-2-enoyl-[acyl-carrier protein] => Dodecanoyl-ACP (n-C12:0ACP) + Nicotinamide adenine dinucleotide | cytosol | 1.3.1.9 | Bacillus_wiedmannii_BAG2X1_2__.RAST.CDS.4691 | -
3OAS140: 3-oxoacyl-[acyl-carrier-protein] synthase (n-C14:0) | Dodecanoyl-ACP (n-C12:0ACP) + proton + Malonyl-[acyl-carrier protein] => 3-Oxotetradecanoyl-[acyl-carrier protein] + acyl carrier protein + Carbon dioxide | cytosol | 2.3.1.41 | Bacillus_wiedmannii_BAG2X1_2__.RAST.CDS.4734 and (Bacillus_wiedmannii_BAG2X1_2__.RAST.CDS.3996 or Bacillus_wiedmannii_BAG2X1_2__.RAST.CDS.4735 or Bacillus_wiedmannii_BAG2X1_2__.RAST.CDS.4074 or Bacillus_wiedmannii_BAG2X1_2__.RAST.CDS.4152) | -
3OAR140: 3-oxoacyl-[acyl-carrier-protein] reductase (n-C14:0) | 3-Oxotetradecanoyl-[acyl-carrier protein] + proton + Nicotinamide adenine dinucleotide phosphate - reduced <=> (R)-3-Hydroxytetradecanoyl-[acyl-carrier protein] + Nicotinamide adenine dinucleotide phosphate | cytosol | 1.1.1.100 | Bacillus_wiedmannii_BAG2X1_2__.RAST.CDS.959 or Bacillus_wiedmannii_BAG2X1_2__.RAST.CDS.2139 or Bacillus_wiedmannii_BAG2X1_2__.RAST.CDS.3966 or Bacillus_wiedmannii_BAG2X1_2__.RAST.CDS.1579 or Bacillus_wiedmannii_BAG2X1_2__.RAST.CDS.3553 or Bacillus_wiedmannii_BAG2X1_2__.RAST.CDS.1752 | -
3HAD140: 3-hydroxyacyl-[acyl-carrier-protein] dehydratase (n-C14:0) | (R)-3-Hydroxytetradecanoyl-[acyl-carrier protein] => Water + trans-Tetradec-2-enoyl-[acyl-carrier protein] | cytosol | 4.2.1.59 | - | -
EAR140x: enoyl-[acyl-carrier-protein] reductase (NADH) (n-C14:0) | proton + Nicotinamide adenine dinucleotide - reduced + trans-Tetradec-2-enoyl-[acyl-carrier protein] => Myristoyl-ACP (n-C14:0ACP) + Nicotinamide adenine dinucleotide | cytosol | 1.3.1.9 | Bacillus_wiedmannii_BAG2X1_2__.RAST.CDS.4691 | -
3OAS160: 3-oxoacyl-[acyl-carrier-protein] synthase (n-C16:0) | proton + Malonyl-[acyl-carrier protein] + Myristoyl-ACP (n-C14:0ACP) => 3-Oxohexadecanoyl-[acyl-carrier protein] + acyl carrier protein + Carbon dioxide | cytosol | 2.3.1.41 | (Bacillus_wiedmannii_BAG2X1_2__.RAST.CDS.3996 or Bacillus_wiedmannii_BAG2X1_2__.RAST.CDS.4735 or Bacillus_wiedmannii_BAG2X1_2__.RAST.CDS.4152 or Bacillus_wiedmannii_BAG2X1_2__.RAST.CDS.4074) and Bacillus_wiedmannii_BAG2X1_2__.RAST.CDS.4734 | -
3OAR160: 3-oxoacyl-[acyl-carrier-protein] reductase (n-C16:0) | 3-Oxohexadecanoyl-[acyl-carrier protein] + proton + Nicotinamide adenine dinucleotide phosphate - reduced <=> R-3-hydroxypalmitoyl-[acyl-carrier protein] + Nicotinamide adenine dinucleotide phosphate | cytosol | 1.1.1.100 | Bacillus_wiedmannii_BAG2X1_2__.RAST.CDS.1752 or Bacillus_wiedmannii_BAG2X1_2__.RAST.CDS.3553 or Bacillus_wiedmannii_BAG2X1_2__.RAST.CDS.1579 or Bacillus_wiedmannii_BAG2X1_2__.RAST.CDS.3966 or Bacillus_wiedmannii_BAG2X1_2__.RAST.CDS.2139 or Bacillus_wiedmannii_BAG2X1_2__.RAST.CDS.959 | -
3HAD160: 3-hydroxyacyl-[acyl-carrier-protein] dehydratase (n-C16:0) | R-3-hydroxypalmitoyl-[acyl-carrier protein] => Water + trans-Hexadec-2-enoyl-[acyl-carrier protein] | cytosol | 4.2.1.59 | - | -
EAR160x: enoyl-[acyl-carrier-protein] reductase (NADH) (n-C16:0) | proton + Nicotinamide adenine dinucleotide - reduced + trans-Hexadec-2-enoyl-[acyl-carrier protein] => Nicotinamide adenine dinucleotide + Palmitoyl-ACP (n-C16:0ACP) | cytosol | 1.3.1.9 | Bacillus_wiedmannii_BAG2X1_2__.RAST.CDS.4691 | -
3OAS180: 3-oxoacyl-[acyl-carrier-protein] synthase (n-C18:0) | proton + Malonyl-[acyl-carrier protein] + Palmitoyl-ACP (n-C16:0ACP) => 3-Oxooctadecanoyl-[acyl-carrier protein] + acyl carrier protein + Carbon dioxide | cytosol | 2.3.1.41 | Bacillus_wiedmannii_BAG2X1_2__.RAST.CDS.4734 and (Bacillus_wiedmannii_BAG2X1_2__.RAST.CDS.3996 or Bacillus_wiedmannii_BAG2X1_2__.RAST.CDS.4074 or Bacillus_wiedmannii_BAG2X1_2__.RAST.CDS.4152 or Bacillus_wiedmannii_BAG2X1_2__.RAST.CDS.4735) | -
3OAR180: 3-oxoacyl-[acyl-carrier-protein] reductase (n-C18:0) | 3-Oxooctadecanoyl-[acyl-carrier protein] + proton + Nicotinamide adenine dinucleotide phosphate - reduced <=> (R)-3-Hydroxyoctadecanoyl-[acyl-carrier protein] + Nicotinamide adenine dinucleotide phosphate | cytosol | 1.1.1.100 | Bacillus_wiedmannii_BAG2X1_2__.RAST.CDS.959 or Bacillus_wiedmannii_BAG2X1_2__.RAST.CDS.3966 or Bacillus_wiedmannii_BAG2X1_2__.RAST.CDS.2139 or Bacillus_wiedmannii_BAG2X1_2__.RAST.CDS.1752 or Bacillus_wiedmannii_BAG2X1_2__.RAST.CDS.1579 or Bacillus_wiedmannii_BAG2X1_2__.RAST.CDS.3553 | -
3HAD180: 3-hydroxyacyl-[acyl-carrier-protein] dehydratase (n-C18:0) | (R)-3-Hydroxyoctadecanoyl-[acyl-carrier protein] => Water + trans-octadec-2-enoyl-[acyl-carrier protein] | cytosol | 4.2.1.59 | - | -
EAR180x: enoyl-[acyl-carrier-protein] reductase (NADH) (n-C18:0) | proton + Nicotinamide adenine dinucleotide - reduced + trans-octadec-2-enoyl-[acyl-carrier protein] => Nicotinamide adenine dinucleotide + Octadecanoyl-ACP (n-C18:0ACP) | cytosol | 1.3.1.9 | Bacillus_wiedmannii_BAG2X1_2__.RAST.CDS.4691 | -